testModelManipulation (opencobra/cobratoolbox): Purine and Pyrimidine Biosynthesis
Organism: Escherichia coli str. K-12 substr. MG1655
34 reactions and 22 genes.

1. CTP synthase (glutamine) (CTPS2), EC 6.3.4.2
   ATP C10H12N5O13P3 + gln-L + H2O + UTP C9H11N2O15P3 -> ADP C10H12N5O10P2 + CTP C9H12N3O14P3 + glu-L + 2 H+ + Phosphate  (cytosol)
   Genes: pyrG [b2780]

2. Adenylsuccinate lyase (ADSL1r_f), EC 4.3.2.2
   N6-(1,2-Dicarboxyethyl)-AMP -> AMP C10H12N5O7P + Fumarate  (cytosol)
   Genes: purB [b1131]

3. Adenylsuccinate lyase (ADSL1r_b), EC 4.3.2.2
   AMP C10H12N5O7P + Fumarate -> N6-(1,2-Dicarboxyethyl)-AMP  (cytosol)
   Genes: purB [b1131]

4. Adenylosuccinate lyase (ADSL2r_b), EC 4.3.2.2
   5-Amino-1-(5-Phospho-D-ribosyl)imidazole-4-carboxamide + Fumarate -> (S)-2-[5-Amino-1-(5-phospho-D-ribosyl)imidazole-4-carboxamido]succinate  (cytosol)
   Genes: purB [b1131]

5. Adenylosuccinate lyase (ADSL2r_f), EC 4.3.2.2
   (S)-2-[5-Amino-1-(5-phospho-D-ribosyl)imidazole-4-carboxamido]succinate -> 5-Amino-1-(5-Phospho-D-ribosyl)imidazole-4-carboxamide + Fumarate  (cytosol)
   Genes: purB [b1131]

6. Phosphoribosylaminoimidazolecarboxamide formyltransferase (AICART_f), EC 2.1.2.3
   10-Formyltetrahydrofolate + 5-Amino-1-(5-Phospho-D-ribosyl)imidazole-4-carboxamide -> 5-Formamido-1-(5-phospho-D-ribosyl)imidazole-4-carboxamide + 5,6,7,8-Tetrahydrofolate  (cytosol)
   Genes: purH [b4006]

7. Phosphoribosylaminoimidazolecarboxamide formyltransferase (AICART_b), EC 2.1.2.3
   5-Formamido-1-(5-phospho-D-ribosyl)imidazole-4-carboxamide + 5,6,7,8-Tetrahydrofolate -> 10-Formyltetrahydrofolate + 5-Amino-1-(5-Phospho-D-ribosyl)imidazole-4-carboxamide  (cytosol)
   Genes: purH [b4006]

8. Phosphoribosylglycinamide formyltransferase (GARFT_f), EC 2.1.2.2
   10-Formyltetrahydrofolate + N1-(5-Phospho-D-ribosyl)glycinamide -> N2-Formyl-N1-(5-phospho-D-ribosyl)glycinamide + H+ + 5,6,7,8-Tetrahydrofolate  (cytosol)
   Genes: purN [b2500]

9. Phosphoribosylglycinamide formyltransferase (GARFT_b), EC 2.1.2.2
   N2-Formyl-N1-(5-phospho-D-ribosyl)glycinamide + H+ + 5,6,7,8-Tetrahydrofolate -> 10-Formyltetrahydrofolate + N1-(5-Phospho-D-ribosyl)glycinamide  (cytosol)
   Genes: purN [b2500]

10. GAR transformylase-T (GART), EC 2.1.2, 2.1.2.-
   ATP C10H12N5O13P3 + Formate + N1-(5-Phospho-D-ribosyl)glycinamide -> ADP C10H12N5O10P2 + N2-Formyl-N1-(5-phospho-D-ribosyl)glycinamide + H+ + Phosphate  (cytosol)
   Genes: purT [b1849]

11. Phosphoribosylformylglycinamidine synthase (PRFGS), EC 6.3.5.3
   ATP C10H12N5O13P3 + N2-Formyl-N1-(5-phospho-D-ribosyl)glycinamide + gln-L + H2O -> ADP C10H12N5O10P2 + 2-(Formamido)-N1-(5-phospho-D-ribosyl)acetamidine + glu-L + H+ + Phosphate  (cytosol)
   Genes: purL [b2557]

12. Phosphoribosylaminoimidazole synthase (PRAIS), EC 6.3.3.1
   ATP C10H12N5O13P3 + 2-(Formamido)-N1-(5-phospho-D-ribosyl)acetamidine -> ADP C10H12N5O10P2 + 5-amino-1-(5-phospho-D-ribosyl)imidazole + 2 H+ + Phosphate  (cytosol)
   Genes: purM [b2499]

13. Phosphoribosylaminoimidazole carboxylase (AIRC2), EC 6.3.4.18
   5-amino-1-(5-phospho-D-ribosyl)imidazole + ATP C10H12N5O13P3 + Bicarbonate -> 5-phosphoribosyl-5-carboxyaminoimidazole + ADP C10H12N5O10P2 + H+ + Phosphate  (cytosol)
   Genes: purK [b0522]

14. Phosphoribosylaminoimidazole carboxylase (mutase rxn) (AIRC3_b), EC 5.4.99.18
   5-phosphoribosyl-5-carboxyaminoimidazole -> 5-amino-1-(5-phospho-D-ribosyl)imidazole-4-carboxylate  (cytosol)
   Genes: purE [b0523]

15. Phosphoribosylaminoimidazole carboxylase (mutase rxn) (AIRC3_f), EC 5.4.99.18
   5-amino-1-(5-phospho-D-ribosyl)imidazole-4-carboxylate -> 5-phosphoribosyl-5-carboxyaminoimidazole  (cytosol)
   Genes: purE [b0523]

16. PRASCS_f
   5-amino-1-(5-phospho-D-ribosyl)imidazole-4-carboxylate + asp-L + ATP C10H12N5O13P3 -> (S)-2-[5-Amino-1-(5-phospho-D-ribosyl)imidazole-4-carboxamido]succinate + ADP C10H12N5O10P2 + H+ + Phosphate  (cytosol)
   Genes: purC [b2476]

17. PRASCS_b
   (S)-2-[5-Amino-1-(5-phospho-D-ribosyl)imidazole-4-carboxamido]succinate + ADP C10H12N5O10P2 + H+ + Phosphate -> 5-amino-1-(5-phospho-D-ribosyl)imidazole-4-carboxylate + asp-L + ATP C10H12N5O13P3  (cytosol)
   Genes: purC [b2476]

18. Adenylosuccinate synthase (ADSS), EC 6.3.4.4
   asp-L + GTP C10H12N5O14P3 + IMP C10H11N4O8P -> N6-(1,2-Dicarboxyethyl)-AMP + GDP C10H12N5O11P2 + 2 H+ + Phosphate  (cytosol)
   Genes: purA [b4177]

19. Aspartate carbamoyltransferase (ASPCT), EC 2.1.3.2
   asp-L + Carbamoyl phosphate -> N-Carbamoyl-L-aspartate + H+ + Phosphate  (cytosol)
   Genes: pyrI [b4244] and pyrB [b4245]

20. Dihydroorotase (DHORTS_b), EC 3.5.2.3
   N-Carbamoyl-L-aspartate + H+ -> (S)-Dihydroorotate + H2O  (cytosol)
   Genes: pyrC [b1062]

21. Dihydoorotic acid dehydrogenase (quinone8) (DHORD2)
   (S)-Dihydroorotate + Ubiquinone-8 -> Orotate C5H3N2O4 + Ubiquinol-8  (cytosol)
   Genes: pyrD [b0945]

22. Orotate phosphoribosyltransferase (ORPT_b), EC 2.4.2.10
   Orotate C5H3N2O4 + 5-Phospho-alpha-D-ribose 1-diphosphate -> Orotidine 5'-phosphate + Diphosphate  (cytosol)
   Genes: pyrE [b3642]

23. Orotidine-5'-phosphate decarboxylase (OMPDC), EC 4.1.1.23
   H+ + Orotidine 5'-phosphate -> CO2 + UMP C9H11N2O9P  (cytosol)
   Genes: pyrF [b1281]

24. Orotate phosphoribosyltransferase (ORPT_f), EC 2.4.2.10
   Orotidine 5'-phosphate + Diphosphate -> Orotate C5H3N2O4 + 5-Phospho-alpha-D-ribose 1-diphosphate  (cytosol)
   Genes: pyrE [b3642]

25. Glutamine phosphoribosyldiphosphate amidotransferase (GLUPRT), EC 2.4.2.14
   gln-L + H2O + 5-Phospho-alpha-D-ribose 1-diphosphate -> glu-L + Diphosphate + 5-Phospho-beta-D-ribosylamine  (cytosol)
   Genes: purF [b2312]

26. Phosphoribosylglycinamide synthase (PRAGSr_f), EC 6.3.4.13
   ATP C10H12N5O13P3 + Glycine + 5-Phospho-beta-D-ribosylamine -> ADP C10H12N5O10P2 + N1-(5-Phospho-D-ribosyl)glycinamide + H+ + Phosphate  (cytosol)
   Genes: purD [b4005]

27. Phosphoribosylglycinamide synthase (PRAGSr_b), EC 6.3.4.13
   ADP C10H12N5O10P2 + N1-(5-Phospho-D-ribosyl)glycinamide + H+ + Phosphate -> ATP C10H12N5O13P3 + Glycine + 5-Phospho-beta-D-ribosylamine  (cytosol)
   Genes: purD [b4005]

28. Dihydroorotic acid (menaquinone-8) (DHORD5)
   (S)-Dihydroorotate + Menaquinone 8 -> Menaquinol 8 + Orotate C5H3N2O4  (cytosol)
   Genes: pyrD [b0945]

29. Dihydroorotase (DHORTS_f), EC 3.5.2.3
   (S)-Dihydroorotate + H2O -> N-Carbamoyl-L-aspartate + H+  (cytosol)
   Genes: pyrC [b1062]

30. IMP cyclohydrolase (IMPC_b), EC 2.1.2.3, 3.5.4.10
   5-Formamido-1-(5-phospho-D-ribosyl)imidazole-4-carboxamide -> H2O + IMP C10H11N4O8P  (cytosol)
   Genes: purH [b4006]

31. IMP cyclohydrolase (IMPC_f), EC 2.1.2.3, 3.5.4.10
   H2O + IMP C10H11N4O8P -> 5-Formamido-1-(5-phospho-D-ribosyl)imidazole-4-carboxamide  (cytosol)
   Genes: purH [b4006]

32. IMP dehydrogenase (IMPD), EC 1.1.1.205
   H2O + IMP C10H11N4O8P + NAD+ -> H+ + NADH + Xanthosine 5'-phosphate  (cytosol)
   Genes: guaB [b2508]

33. GMP synthase (GMPS2), EC 6.3.5.2
   ATP C10H12N5O13P3 + gln-L + H2O + Xanthosine 5'-phosphate -> AMP C10H12N5O7P + glu-L + GMP C10H12N5O8P + 2 H+ + Diphosphate  (cytosol)
   Genes: guaA [b2507]

34. GMP reductase (GMPR), EC 1.7.1.7
   GMP C10H12N5O8P + 2 H+ + NADPH -> IMP C10H11N4O8P + NADP+ + Ammonium  (cytosol)
   Genes: guaC [b0104]

Genes: purB, purA, purH, purK, purE, pyrI, pyrB, pyrG, pyrD, pyrC, purN, purT, purF, guaC, guaA, guaB, pyrF, pyrE, purD, purM, purC, purL